AGORA2 Bifidobacterium catenulatum DSM 16992: Purine synthesis
Organism: Bifidobacterium catenulatum DSM 16992
12 reactions and 11 genes.

- N6-(1,2-Dicarboxyethyl)-AMP <-> AMP + Fumarate in the cytosol. adenylsuccinate lyase (EC 4.3.2.2), encoded by 566552.4.peg.1615.
- (S)-2-[5-Amino-1-(5-phospho-D-ribosyl)imidazole-4-carboxamido]succinate <-> 5-Amino-1-(5-Phospho-D-ribosyl)imidazole-4-carboxamide + Fumarate in the cytosol. adenylosuccinate lyase (EC 4.3.2.2), encoded by 566552.4.peg.1615.
- 10-Formyltetrahydrofolate + 5-Amino-1-(5-Phospho-D-ribosyl)imidazole-4-carboxamide <-> 5-Formamido-1-(5-phospho-D-ribosyl)imidazole-4-carboxamide + 5,6,7,8-Tetrahydrofolate in the cytosol. Phosphoribosylaminoimidazolecarboxamide Formyltransferase (EC 2.1.2.3), encoded by 566552.6.639_12.peg.
- H2O + IMP <-> 5-Formamido-1-(5-phospho-D-ribosyl)imidazole-4-carboxamide in the cytosol. IMP Cyclohydrolase (EC 2.1.2.3, 3.5.4.10), encoded by 566552.6.639_12.peg.
- L-glutamine + H2O + 5-Phospho-alpha-D-ribose 1-diphosphate -> L-glutamate + Diphosphate + 5-Phospho-beta-D-ribosylamine in the cytosol. Glutamine Phosphoribosyldiphosphate Amidotransferase (EC 2.4.2.14), encoded by 566552.6.1587.peg.
- ATP + Glycine + 5-Phospho-beta-D-ribosylamine -> ADP + N1-(5-Phospho-D-ribosyl)glycinamide + H+ + phosphate in the cytosol. phosphoribosylglycinamide synthetase (EC 6.3.4.13), encoded by 566552.6.1585.peg.
- 10-Formyltetrahydrofolate + N1-(5-Phospho-D-ribosyl)glycinamide -> N2-Formyl-N1-(5-phospho-D-ribosyl)glycinamide + H+ + 5,6,7,8-Tetrahydrofolate in the cytosol. phosphoribosylglycinamide formyltransferase, irreversible (EC 2.1.2.2), encoded by 566552.6.1600_4.peg.
- ATP + N2-Formyl-N1-(5-phospho-D-ribosyl)glycinamide + L-glutamine + H2O -> ADP + 2-(Formamido)-N1-(5-phospho-D-ribosyl)acetamidine + L-glutamate + H+ + phosphate in the cytosol. Phosphoribosylformylglycinamidine Synthase (EC 6.3.5.3), encoded by 566552.6.1598_5_6.peg or 566552.6.1598_5_6.peg.
- ATP + 2-(Formamido)-N1-(5-phospho-D-ribosyl)acetamidine -> ADP + 5-amino-1-(5-phospho-D-ribosyl)imidazole + 2 H+ + phosphate in the cytosol. phosphoribosylaminoimidazole synthase (EC 6.3.3.1), encoded by 566552.6.1586_8.peg.
- 5-amino-1-(5-phospho-D-ribosyl)imidazole + ATP + Bicarbonate -> 5-amino-1-(5-phospho-D-ribosyl)imidazole-4-carboxylate + ADP + H+ + phosphate in the cytosol. Phosphoribosylaminoimidazole carboxylase (EC 4.1.1.21), encoded by 566552.6.1581_22.peg or 566552.6.1582_9.peg.
- 5-amino-1-(5-phospho-D-ribosyl)imidazole-4-carboxylate + L-aspartate + ATP -> (S)-2-[5-Amino-1-(5-phospho-D-ribosyl)imidazole-4-carboxamido]succinate + ADP + H+ + phosphate in the cytosol. phosphoribosylaminoimidazolesuccinocarboxamide synthase (EC 6.3.2.6), encoded by 566552.6.1599_10.peg.
- ATP + Formate + N1-(5-Phospho-D-ribosyl)glycinamide -> ADP + N2-Formyl-N1-(5-phospho-D-ribosyl)glycinamide + H+ + phosphate in the cytosol. GAR transformylase-T (EC 2.1.2.-), encoded by 566552.4.peg.1584.